Folate Metabolism in an organism or community that the file does not name
Subsystem of ST31246_grampos_2022gapclosed (jeremymchacon/comets_protocols), a genome-scale metabolic model of an organism or community that the file does not name. It holds 14 reactions and 18 genes.
The model file names no subsystems; reactions are grouped by the subsystem or pathway that their identifiers have in BiGG, VMH, KEGG or MetaCyc, so a group may be only a fragment of its pathway.

reaction | equation | compartment | EC | gene rule | PMID
Glycolaldehyde dehydrogenase | Glycolaldehyde + H2O + NAD+ -> Glycolate + 2 H+ + NADH | cytosol | 1.2.1.21 | G_ST2698409327 or ST2698411108 or ST2698411721 or ST2698412852 | -
2-amino-4-hydroxy-6-hydroxymethyldihydropteridine diphosphokinase | ATP + 2 Amino 4 hydroxy 6 hydroxymethyl 7 8 dihydropteridine -> AMP + H+ + 2 Amino 4 hydroxy 6 hydroxymethyl 7 8 dihydropteridine diphosphate C7H8N5O8P2 | cytosol | - | ST2698411705 | -
Dihydropteroate synthase | 4-Aminobenzoate + 2 Amino 4 hydroxy 6 hydroxymethyl 7 8 dihydropteridine diphosphate C7H8N5O8P2 -> Dihydropteroate + Diphosphate | cytosol | 2.5.1.15 | G_ST2698410862 or ST2698411702 | -
Aminomethyltransferase | 5-Formyltetrahydrofolate + H+ -> H2O + 5,10-Methenyltetrahydrofolate | cytosol | 2.1.2.10 | G_ST2698410464 or ST2698412941 | -
Methenyltetrahydrofolate cyclohydrolase | H2O + 5,10-Methenyltetrahydrofolate <-> 10-Formyltetrahydrofolate + H+ | cytosol | 3.5.4.9 | ST2698408927 | -
Formyltetrahydrofolate deformylase | 10-Formyltetrahydrofolate + H2O -> Formate + H+ + 5,6,7,8-Tetrahydrofolate | cytosol | 3.5.1.10 | G_ST2698408933 or ST2698412786 or ST2698415748 | -
Glycine Cleavage System | Glycine + NAD+ + 5,6,7,8-Tetrahydrofolate -> CO2 + 5,10-Methylenetetrahydrofolate + NADH + Ammonium | cytosol | 2.1.2.10 | G_ST2698410465 or ST2698415225 or (G_ST2698410464 and ST2698414301) | -
Methylenetetrahydrofolate dehydrogenase (NADP) | 5,10-Methylenetetrahydrofolate + NADP+ <-> 5,10-Methenyltetrahydrofolate + NADPH | cytosol | 1.5.1.5 | ST2698408927 | -
Tetrahydrofolate aminomethyltransferase | H2O + 5,10-Methenyltetrahydrofolate -> 5-Formyltetrahydrofolate + H+ | cytosol | 2.1.2.10 | ST2698411177 | -
5 formethyltetrahydrofolate cyclo ligase | 5-Formyltetrahydrofolate + ATP -> ADP + 5,10-Methenyltetrahydrofolate + Phosphate | cytosol | 6.3.3.2 | ST2698412941 | -
Methylenetetrahydrofolate dehydrogenase  NAD | 5,10-Methylenetetrahydrofolate + NAD+ -> 5,10-Methenyltetrahydrofolate + NADH | cytosol | 1.5.1.15 | ST2698408927 | -
5,10-methylenetetrahydrofolate reductase (NADH) | 2 H+ + 5,10-Methylenetetrahydrofolate + NADH -> 5-Methyltetrahydrofolate + NAD+ | cytosol | 1.5.1.20 | ST2698414384 | -
5,10-methylenetetrahydrofolate reductase (NADH) | H+ + 5,10-Methylenetetrahydrofolate + NADH -> 5-Methyltetrahydrofolate + NAD+ | cytosol | 1.5.1.20 | ST2698414384 | -
5 10 methylenetetrahydrofolatereductase  NADPH | 2 H+ + 5,10-Methylenetetrahydrofolate + NADPH -> 5-Methyltetrahydrofolate + NADP+ | cytosol | 1.5.1.20 | ST2698414384 | -